Tryptophan metabolism in Desulfitobacterium hafniense DCB 2
Subsystem of AGORA2 Desulfitobacterium hafniense DCB 2, a genome-scale metabolic model of Desulfitobacterium hafniense DCB 2, version 2.01. It holds 11 reactions and 19 genes.

reaction | equation | compartment | EC | gene rule | PMID
ACACT1r: Acetyl Coenzyme A C-Acetyltransferase | 2 Acetyl-CoA <=> Acetoacetyl-CoA + CoA | cytosol | 2.3.1.9 | DHAF_RS13515 or (DHAF_RS18190 or DHAF_RS22625 or DHAF_RS03060 or DHAF_RS17685) or (DHAF_RS03060 or DHAF_RS17685 or DHAF_RS14275 or DHAF_RS18190 or DHAF_RS22625 or DHAF_RS03095) | -
ANS: anthranilate synthase | chorismate + L-glutamine => anthranilate + L-glutamate + H+ + Pyruvate | cytosol | 4.1.3.27 | DHAF_RS21850 and DHAF_RS21855 | -
ANPRT: anthranilate phosphoribosyltransferase | anthranilate + 5-Phospho-alpha-D-ribose 1-diphosphate => Diphosphate + N-(5-Phospho-D-ribosyl)anthranilate | cytosol | 2.4.2.18 | DHAF_RS21835 | -
PRAI: phosphoribosylanthranilate isomerase | N-(5-Phospho-D-ribosyl)anthranilate <=> 1-(2-Carboxyphenylamino)-1-deoxy-D-ribulose 5-phosphate | cytosol | 5.3.1.24 | DHAF_RS21830 | -
IGPS: indole-3-glycerol-phosphate synthase | 1-(2-Carboxyphenylamino)-1-deoxy-D-ribulose 5-phosphate + H+ => C-(3-Indolyl)-glycerol 3-phosphate + CO2 + H2O | cytosol | 4.1.1.48 | DHAF_RS21825 | -
TRPS1: tryptophan synthase (indoleglycerol phosphate) | C-(3-Indolyl)-glycerol 3-phosphate + L-serine => Glyceraldehyde 3-phosphate + H2O + L-tryptophan | cytosol | 4.2.1.20 | DHAF_RS21845 and (DHAF_RS00530 or DHAF_RS21840) | -
TRPS3r: (1S,2R)-1-C-(indol-3-yl)glycerol 3-phosphate | C-(3-Indolyl)-glycerol 3-phosphate <=> Glyceraldehyde 3-phosphate + Indole | cytosol | 4.2.1.20 | DHAF_RS21845 and (DHAF_RS00530 or DHAF_RS21840) | -
TRPS2: tryptophan synthase (indole) | Indole + L-serine => H2O + L-tryptophan | cytosol | 4.2.1.122, 4.2.1.20 | DHAF_RS21845 and (DHAF_RS00530 or DHAF_RS21840) | -
TRPAS2i: Tryptophanase (L-tryptophan) irreversible | H2O + L-tryptophan => Indole + Ammonium + Pyruvate | cytosol | - | DHAF_RS12195 or DHAF_RS08595 or DHAF_RS06635 | -
ANS2: anthranilate synthase 2 | chorismate + Ammonium => anthranilate + H2O + H+ + Pyruvate | cytosol | 4.1.3.27 | DHAF_RS21850 and DHAF_RS21855 | -
FKYNH: N-Formyl-L-Kynurenine Amidohydrolase | N-formyl-L-kynurenine + H2O => L-kynurenine + Formate + H+ | cytosol | 3.5.1.9 | DHAF_RS02620 | -

Genes: DHAF_RS13515, DHAF_RS18190, DHAF_RS22625, DHAF_RS03060, DHAF_RS17685, DHAF_RS14275, DHAF_RS03095, DHAF_RS21835, DHAF_RS21850, DHAF_RS21855, DHAF_RS02620, DHAF_RS21825, DHAF_RS21830, DHAF_RS12195, DHAF_RS08595, DHAF_RS06635, DHAF_RS21845, DHAF_RS00530, DHAF_RS21840